Pathway: Inositol phosphate metabolism - Shewanella sp. LC6
KEGG pathway shen00562
Organism: Shewanella sp. LC6 (Prokaryotes > Bacteria > other Gammaproteobacteria > Alteromonadales)
Genes are placed on KEGG's reference pathway by orthology. The organism may not use every step.
Only part of this genome's gene assignments is listed here.
Class: Metabolism > Carbohydrate metabolism

Reactions:
1D-myo-Inositol 3-phosphate => myo-Inositol. 1D-myo-Inositol 3-phosphate + H2O <=> myo-Inositol + Orthophosphate (R01187, EC 3.1.3.25). Catalysed by myo-inositol-1(or 4)-monophosphatase: suhB (FJD32_010790).
Inositol 1-phosphate => myo-Inositol. Inositol 1-phosphate + H2O <=> myo-Inositol + Orthophosphate (R01185, EC 3.1.3.25). Catalysed by myo-inositol-1(or 4)-monophosphatase: suhB.
myo-Inositol 4-phosphate => myo-Inositol. myo-Inositol 4-phosphate + H2O <=> myo-Inositol + Orthophosphate (R01186, EC 3.1.3.25). Catalysed by myo-inositol-1(or 4)-monophosphatase: suhB.
